One subsystem of Reduced_model_CF_ZeLa_P8_Bio148 (LewisLabUCSD/iCHO3K), a genome-scale metabolic model of an organism or community that the file does not name: 17 reactions and 20 genes.

1. persulfide dioxygenase
   h2o + o2 + s-sulfanylglutathione => H+ + reduced glutathione + sulfurous acid  (mitochondrion)
   Genes: Ethe1

2. glutathione peroxidase and catalase, mitochondria
   2 reduced glutathione + 3 hydrogen peroxide => 4 h2o + o2 + oxidized glutathione  (mitochondrion)
   Genes: Gpx4

3. glutathione:NAD+ oxidoreductase Glutamate metabolism EC:1.8.1.7
   NAD+ + 2 reduced glutathione <=> H+ + NADH + oxidized glutathione  (mitochondrion)
   Genes: Gsr

4. glutathione peroxidase, mitochondria, EC 1.11.1.9
   2 reduced glutathione + hydrogen peroxide => 2 h2o + oxidized glutathione  (mitochondrion)
   Genes: Gpx4 or Prdx3 or Gpx1

5. glutathione peroxidase (e), EC 1.11.1.9
   hydrogen peroxide + 2 reduced glutathione => 2 h2o + oxidized glutathione  (extracellular space)
   Genes: Gpx3 or Gpx6 or Gpx7 or Gpx2 or Gpx1

6. gamma-glutamyltranspeptidase Glutathione metabolism EC:3.4.11.4
   h2o + reduced glutathione <=> cys gly c5h10n2o3s + l-glutamate(1-)  (extracellular space)
   Genes: (Ggt5 or Ggt1 or Ggt1 or Ggt7 or Ggt6) or ((Ggt5 or Ggt1 or Ggt1 or Ggt7 or Ggt6) and Ggt1)

7. alanyl aminopeptidase (cys-gly), EC 3.4.11.1, 3.4.11.2, 3.4.11.23
   h2o + cys gly c5h10n2o3s => glycine + l-cysteine  (cytosol)
   Genes: Anpep

8. Gamma-glutamylcysteine synthetase, EC 6.3.2.2
   atp c10h12n5o13p3 + l-glutamate(1-) + l-cysteine => H+ + phosphate + adp c10h12n5o10p2 + gamma-l-glutamyl-l-cysteine  (cytosol)
   Genes: Gclc and Gclm

9. glutathione synthetase, EC 6.3.2.3
   atp c10h12n5o13p3 + glycine + gamma-l-glutamyl-l-cysteine => H+ + reduced glutathione + phosphate + adp c10h12n5o10p2  (cytosol)
   Genes: Gss

10. glutathione peroxidase
   hydrogen peroxide + 2 reduced glutathione => 2 h2o + oxidized glutathione  (cytosol)
   Genes: Gpx2 or Gpx1 or Gpx4 or Gpx7

11. glutathione:NAD+ oxidoreductase Glutamate metabolism EC:1.8.1.7
   NAD+ + 2 reduced glutathione <=> H+ + NADH + oxidized glutathione  (cytosol)
   Genes: Gsr

12. glutathione peroxidase and catalase
   3 hydrogen peroxide + 2 reduced glutathione => 4 h2o + o2 + oxidized glutathione  (cytosol)
   Genes: Gpx2 or Gpx1 or Gpx4 or Gpx7 or Cat

13. g-glutamyltransferase (e)
   l-alanine [cytosol] + reduced glutathione [cytosol] => cys gly c5h10n2o3s [extracellular space] + 5 l glutamyl l alanine c8h13n2o5 [extracellular space]
   Genes: Ggt1

14. gamma-glutamylcyclotransferase
   5 l glutamyl l alanine c8h13n2o5 [extracellular space] => l-alanine [cytosol] + 5-oxoproline [cytosol]
   Genes: Ggct

15. 5-Oxoproline amidohydrolase (ATP-hydrolysing) (ir)
   atp c10h12n5o13p3 + 2 h2o + 5-oxoproline => H+ + l-glutamate(1-) + phosphate + adp c10h12n5o10p2  (cytosol)
   Genes: Oplah

16. gamma-glutamyltranspeptidase Glutathione metabolism EC:3.4.11.4
   h2o + reduced glutathione => l-glutamate(1-) + cys gly c5h10n2o3s  (cytosol)
   Genes: (Ggt5 or Ggt1 or Ggt1 or Ggt7 or Ggt6) or ((Ggt5 or Ggt1 or Ggt1 or Ggt7 or Ggt6) and Ggt1)

17. (5-L-Glutamyl)-L-amino-acid 5-glutamyltransferase (cyclizing), EC 2.3.2.4
   gamma-l-glutamyl-l-cysteine => l-cysteine + 5-oxoproline  (cytosol)
   Genes: Ggct

Genes: Ethe1, Anpep, Ggct, Gclc, Gclm, Gpx2, Gpx1, Gpx4, Gpx7, Cat, Gpx3, Gpx6, Prdx3, Gss, Ggt1, Oplah, Gsr, Ggt5, Ggt7, Ggt6

Subsystem: GLUTATHIONE METABOLISM